One subsystem of Lactobacillus farciminis KCTC 3681 = DSM 20184 (Tjmoutinho/Lactobacillus), a genome-scale metabolic model of Companilactobacillus farciminis KCTC 3681 = DSM 20184: 20 reactions and 33 genes.
The model file names no subsystems; reactions are grouped by the subsystem or pathway that their identifiers have in BiGG, VMH, KEGG or MetaCyc, so a group may be only a fragment of its pathway.

reaction | equation | compartment | EC | gene rule | PMID
ITP:oxaloacetate carboxy-lyase (adding ITP; phosphoenolpyruvate-forming) | Oxaloacetate + ITP ⇌ CO2 + Phosphoenolpyruvate + IDP | cytosol | 4.1.1.32 | 936140_._5_._peg_._577 | -
ATP:pyruvate 2-O-phosphotransferase | ATP + Pyruvate ⇌ ADP + Phosphoenolpyruvate + H+ | cytosol | 2.7.1.40 | 936140_._5_._peg_._151 | -
2-phospho-D-glycerate hydro-lyase (phosphoenolpyruvate-forming) | 2-Phospho-D-glycerate ⇌ H2O + Phosphoenolpyruvate | cytosol | 4.2.1.11 | 936140_._5_._peg_._2389 | -
Salicin 6-phosphate glucohydrolase | H2O + Salicin-6P → beta-D-Glucose 6-phosphate + Saligenin | cytosol | 3.2.1.86 | (936140_._5_._peg_._122 or 936140_._5_._peg_._1363 or 936140_._5_._peg_._1364 or 936140_._5_._peg_._1597 or 936140_._5_._peg_._1644 or 936140_._5_._peg_._1656 or 936140_._5_._peg_._1785 or 936140_._5_._peg_._193 or 936140_._5_._peg_._2181 or 936140_._5_._peg_._2298) or (936140_._5_._peg_._122 or 936140_._5_._peg_._1363 or 936140_._5_._peg_._1364 or 936140_._5_._peg_._1597 or 936140_._5_._peg_._1644 or 936140_._5_._peg_._1656 or 936140_._5_._peg_._1785 or 936140_._5_._peg_._193 or 936140_._5_._peg_._2181 or 936140_._5_._peg_._2298) | -
beta-D-Glucose 6-phosphate ketol-isomerase | beta-D-Glucose 6-phosphate ⇌ D-fructose-6-phosphate | cytosol | 5.3.1.9 | 936140_._5_._peg_._565 | -
ATP:beta-D-glucose 6-phosphotransferase | ATP + beta-D-Glucose ⇌ ADP + H+ + beta-D-Glucose 6-phosphate | cytosol | 2.7.1.1, 2.7.1.2 | 936140_._5_._peg_._1389 | -
alpha-D-Glucose 6-phosphate ketol-isomerase | D-glucose-6-phosphate ⇌ beta-D-Glucose 6-phosphate | cytosol | 5.1.3.15, 5.3.1.9 | 936140_._5_._peg_._565 | -
D-Glyceraldehyde-3-phosphate:NAD+ oxidoreductase(phosphorylating) | NAD + Phosphate + Glyceraldehyde3-phosphate ⇌ NADH + H+ + 1,3-Bisphospho-D-glycerate | cytosol | 1.2.1.12, 1.2.1.59 | 936140_._5_._peg_._2386 | -
ATP:3-phospho-D-glycerate 1-phosphotransferase | ATP + 3-Phosphoglycerate ⇌ ADP + 1,3-Bisphospho-D-glycerate | cytosol | 2.7.2.3 | 936140_._5_._peg_._2387 | -
3-phospho-D-glycerate 1,2-phosphomutase | H+ + 1,3-Bisphospho-D-glycerate ⇌ DPG | cytosol | 5.4.2.1, 5.4.2.4 | 936140_._5_._peg_._2362 | -
GTP:oxaloacetate carboxy-lyase (adding GTP;phosphoenolpyruvate-forming) | Oxaloacetate + GTP → CO2 + GDP + Phosphoenolpyruvate | cytosol | 4.1.1.32 | 936140_._5_._peg_._577 | -
(S)-Lactate:NAD+ oxidoreductase | NAD + L-Lactate ⇌ NADH + Pyruvate + H+ | cytosol | 1.1.1.27 | (936140_._5_._peg_._1050 or 936140_._5_._peg_._1755 or 936140_._5_._peg_._1756) or (936140_._5_._peg_._1050 or 936140_._5_._peg_._1755 or 936140_._5_._peg_._1756) | -
pyruvate:thiamin diphosphate acetaldehydetransferase (decarboxylating) | Pyruvate + TPP + H+ → CO2 + 2-Hydroxyethyl-ThPP | cytosol | 1.2.4.1, 2.2.1.6, 4.1.1.1 | 936140_._5_._peg_._2187 or (936140_._5_._peg_._1871 and 936140_._5_._peg_._1872) | -
2-(alpha-Hydroxyethyl)thiamine diphosphate:lipoamide | Lipoamide + 2-Hydroxyethyl-ThPP ⇌ TPP + S-Acetyldihydrolipoamide | cytosol | 1.2.4.1 | 936140_._5_._peg_._1871 and 936140_._5_._peg_._1872 | -
acetyl-CoA:enzyme N6-(dihydrolipoyl)lysine S-acetyltransferase | Acetyl-CoA + Dihydrolipoamide ⇌ CoA + S-Acetyldihydrolipoamide | cytosol | 2.3.1.12 | 936140_._5_._peg_._1870 | -
D-glyceraldehyde-3-phosphate aldose-ketose-isomerase | Glyceraldehyde3-phosphate ⇌ Glycerone-phosphate | cytosol | 5.3.1.1 | 936140_._5_._peg_._2388 or 936140_._5_._peg_._821 | -
Arbutin 6-phosphate glucohydrolase | H2O + Arbutin-6P → Quinol + beta-D-Glucose 6-phosphate | cytosol | 3.2.1.86 | (936140_._5_._peg_._122 or 936140_._5_._peg_._1363 or 936140_._5_._peg_._1364 or 936140_._5_._peg_._1597 or 936140_._5_._peg_._1644 or 936140_._5_._peg_._1656 or 936140_._5_._peg_._1785 or 936140_._5_._peg_._193 or 936140_._5_._peg_._2181 or 936140_._5_._peg_._2298) or (936140_._5_._peg_._122 or 936140_._5_._peg_._1363 or 936140_._5_._peg_._1364 or 936140_._5_._peg_._1597 or 936140_._5_._peg_._1644 or 936140_._5_._peg_._1656 or 936140_._5_._peg_._1785 or 936140_._5_._peg_._193 or 936140_._5_._peg_._2181 or 936140_._5_._peg_._2298) | -
2-Phospho-D-glycerate 2,3-phosphomutase | 2-Phospho-D-glycerate ⇌ 3-Phosphoglycerate | cytosol | 5.4.2.1, 5.4.2.11, 5.4.2.12 | 936140_._5_._peg_._1094 or 936140_._5_._peg_._929 | -
Ethanol:NAD+ oxidoreductase | NAD + Ethanol ⇌ NADH + H+ + Acetaldehyde | cytosol | 1.1.1.1, 1.1.1.71 | (936140_._5_._peg_._1262 or 936140_._5_._peg_._149 or 936140_._5_._peg_._881) or (936140_._5_._peg_._1262 or 936140_._5_._peg_._149 or 936140_._5_._peg_._881) | -
alpha-D-Glucose 1-phosphate 1,6-phosphomutase | Glucose-1-phosphate ⇌ D-glucose-6-phosphate | cytosol | 5.4.2.2, 5.4.2.5 | 936140_._5_._peg_._1536 | -

Subsystem: Glycolysis / Gluconeogenesis